Purine metabolism in Bacteroidales bacterium UBA2716
Subsystem of 1950450.0 (lanl/friendlyNets), a genome-scale metabolic model of Bacteroidales bacterium UBA2716. It holds 54 reactions and 32 genes.
The model file names no subsystems; reactions are grouped by the subsystem or pathway that their identifiers have in BiGG, VMH, KEGG or MetaCyc, so a group may be only a fragment of its pathway.

1. XTP pyrophosphohydrolase, EC 3.6.1.-, 3.6.1.19, 3.6.1.66
   XTP + H2O -> XMP + PPi + 2 H+  (cytosol)
   Genes: MDA3824083.1

2. Xanthosine-5'-phosphate:L-glutamine amido-ligase (AMP-forming), EC 6.3.5.2
   H2O + ATP + L-Glutamine + XMP -> PPi + AMP + L-Glutamate + 3 H+ + GMP  (cytosol)
   Genes: MDA3822037.1 or MDA3822899.1 or MDA3822037.1 or MDA3822899.1

3. Guanosine 5'-monophosphate phosphohydrolase, EC 3.1.3.5
   GMP + H2O -> Guanosine + Phosphate  (cytosol)
   Genes: MDA3823972.1 or MDA3823468.1

4. guanosine:phosphate alpha-D-ribosyltransferase, EC 2.4.2.1, 2.4.2.15
   Phosphate + Guanosine <-> Guanine + Ribose 1-phosphate  (cytosol)
   Genes: MDA3821671.1

5. GMP:diphosphate 5-phospho-alpha-D-ribosyltransferase, EC 2.4.2.22, 2.4.2.7, 2.4.2.8
   PRPP + Guanine -> PPi + H+ + GMP  (cytosol)
   Genes: MDA3822786.1

6. ATP:GMP phosphotransferase, EC 2.7.4.8
   ATP + H+ + GMP -> ADP + GDP  (cytosol)

7. Deoxyguanosine:orthophosphate ribosyltransferase, EC 2.4.2.1, 2.4.2.4
   Phosphate + Deoxyguanosine <-> Guanine + deoxyribose-1-phosphate  (cytosol)
   Genes: MDA3821671.1

8. Guanosine ribohydrolase, EC 3.2.2.1, 3.2.2.8
   H2O + Guanosine <-> D-Ribose + Guanine  (cytosol)
   Genes: MDA3822269.1

9. Xanthosine ribohydrolase, EC 3.2.2.1, 3.2.2.8
   Xanthosine + H2O <-> D-Ribose + XAN  (cytosol)
   Genes: MDA3822269.1

10. Inosine ribohydrolase, EC 3.2.2.1, 3.2.2.2, 3.2.2.8
   H2O + Inosine <-> D-Ribose + HYXN  (cytosol)
   Genes: MDA3822269.1

11. IMP:diphosphate phospho-D-ribosyltransferase, EC 2.4.2.8
   PRPP + HYXN -> IMP + PPi + H+  (cytosol)
   Genes: MDA3822786.1

12. IMP:L-aspartate ligase (GDP-forming), EC 6.3.4.4
   GTP + L-Aspartate + IMP -> Adenylosuccinate + Phosphate + GDP + 2 H+  (cytosol)
   Genes: MDA3822225.1

13. Inosine 5'-monophosphate phosphohydrolase, EC 3.1.3.5, 3.1.3.99
   H2O + IMP -> Phosphate + Inosine  (cytosol)
   Genes: MDA3823468.1 or MDA3823972.1

14. inosine:phosphate alpha-D-ribosyltransferase, EC 2.4.2.1, 2.4.2.15
   Phosphate + Inosine <-> Ribose 1-phosphate + HYXN  (cytosol)
   Genes: MDA3821671.1

15. Deoxyinosine:orthophosphate ribosyltransferase, EC 2.4.2.1, 2.4.2.4
   Phosphate + Deoxyinosine <-> HYXN + deoxyribose-1-phosphate  (cytosol)
   Genes: MDA3821671.1

16. Deoxyadenosine:orthophosphate ribosyltransferase, EC 2.4.2.1
   Phosphate + Deoxyadenosine <-> deoxyribose-1-phosphate + Adenine  (cytosol)
   Genes: MDA3821671.1

17. Adenine aminohydrolase, EC 3.5.4.2
   Adenine + H2O + H+ -> NH3 + HYXN  (cytosol)
   Genes: MDA3822086.1

18. AMP phosphoribohydrolase, EC 3.2.2.4
   H2O + AMP <-> ribose-5-phosphate + Adenine  (cytosol)
   Genes: MDA3823415.1

19. Adenosine:phosphate alpha-D-ribosyltransferase, EC 2.4.2.1
   Phosphate + Adenosine <-> Adenine + Ribose 1-phosphate  (cytosol)
   Genes: MDA3821671.1

20. Xanthosine:orthophosphate ribosyltransferase, EC 2.4.2.-, 2.4.2.1
   Phosphate + Xanthosine <-> XAN + Ribose 1-phosphate  (cytosol)
   Genes: MDA3821671.1

21. IMP 1,2-hydrolase (decyclizing), EC 2.1.2.3, 3.5.4.10
   H2O + IMP <-> FAICAR  (cytosol)
   Genes: MDA3822959.1 or MDA3821642.1

22. 10-Formyltetrahydrofolate:5'-phosphoribosyl-5-amino-4-imidazolecarboxamide formyltransferase, EC 2.1.2.3
   AICAR + 10-Formyltetrahydrofolate <-> Tetrahydrofolate + FAICAR  (cytosol)
   Genes: MDA3821642.1

23. 10-Formyltetrahydrofolate:5'-phosphoribosylglycinamide formyltransferase, EC 2.1.2.2
   10-Formyltetrahydrofolate + GAR <-> H+ + Tetrahydrofolate + N-Formyl-GAR  (cytosol)
   Genes: MDA3823298.1

24. 5'-Phosphoribosylformylglycinamide:L-glutamine amido-ligase (ADP-forming), EC 6.3.5.3
   H2O + ATP + L-Glutamine + N-Formyl-GAR -> ADP + Phosphate + L-Glutamate + H+ + 5'-Phosphoribosylformylglycinamidine  (cytosol)
   Genes: (MDA3821699.1 or MDA3821886.1) and MDA3821699.1

25. 2-(Formamido)-N1-(5-phosphoribosyl)acetamidine cyclo-ligase (ADP-forming), EC 6.3.3.1
   5'-Phosphoribosylformylglycinamidine + ATP -> AIR + ADP + Phosphate + H+  (cytosol)
   Genes: MDA3823139.1

26. ATP:guanosine 5'-phosphotransferase, EC 2.7.1.73
   ATP + Guanosine -> ADP + H+ + GMP  (cytosol)

27. Xanthosine 5'-phosphate phosphohydrolase, EC 3.1.3.5
   H2O + XMP -> Phosphate + Xanthosine  (cytosol)
   Genes: MDA3823972.1 or MDA3823468.1

28. guanosine-3',5'-bis(diphosphate) 3'-diphosphohydrolase, EC 3.1.7.2
   Guanosine 3',5'-bis(diphosphate) + H2O -> PPi + GDP  (cytosol)
   Genes: MDA3821890.1 or MDA3823186.1

29. Inosine 5'-triphosphate pyrophosphohydrolase, EC 3.6.1.-, 3.6.1.19, 3.6.1.8
   ITP + H2O -> PPi + 2 H+ + IMP  (cytosol)
   Genes: MDA3824083.1

30. ATP:AMP phosphotransferase, EC 2.7.4.3
   ATP + AMP + H+ <-> 2 ADP  (cytosol)
   Genes: MDA3822785.1

31. dGTP:pyruvate 2-O-phosphotransferase, EC 2.7.1.40
   dGTP + Pyruvate <-> dGDP + Phosphoenolpyruvate + H+  (cytosol)
   Genes: MDA3821695.1

32. dATP:pyruvate 2-O-phosphotransferase, EC 2.7.1.40
   Pyruvate + dATP <-> Phosphoenolpyruvate + H+ + dADP  (cytosol)
   Genes: MDA3821695.1

33. ATP:dAMP phosphotransferase, EC 2.7.4.11, 2.7.4.3
   ATP + H+ + dAMP <-> ADP + dADP  (cytosol)
   Genes: MDA3822785.1

34. 5-phosphoribosylamine:diphosphate phospho-alpha-D-ribosyltransferase (glutamate-amidating), EC 2.4.2.14
   H2O + L-Glutamine + PRPP -> 5-Phosphoribosylamine + PPi + L-Glutamate + H+  (cytosol)
   Genes: MDA3821429.1 or MDA3824214.1

35. 5-Phospho-D-ribosylamine:glycine ligase (ADP-forming), EC 6.3.4.13
   ATP + Glycine + 5-Phosphoribosylamine -> ADP + Phosphate + H+ + GAR  (cytosol)
   Genes: MDA3822183.1

36. Adenosine 5'-monophosphate phosphohydrolase, EC 3.1.3.5
   H2O + AMP -> Phosphate + Adenosine  (cytosol)
   Genes: MDA3823972.1

37. 5-carboxyamino-1-(5-phospho-D-ribosyl)imidazole carboxymutase, EC 5.4.99.18
   5-phosphoribosyl-5-carboxyaminoimidazole <-> 5'-Phosphoribosyl-4-carboxy-5-aminoimidazole  (cytosol)
   Genes: MDA3822787.1

38. 1-(5-Phosphoribosyl)-5-amino-4-carboxyimidazole:L-aspartate ligase (ADP-forming), EC 6.3.2.6
   5'-Phosphoribosyl-4-carboxy-5-aminoimidazole + ATP + L-Aspartate -> SAICAR + ADP + Phosphate + H+  (cytosol)
   Genes: MDA3821585.1

39. ATP:sulfate adenylyltransferase, EC 2.7.7.4
   ATP + Sulfate -> PPi + APS  (cytosol)
   Genes: MDA3821987.1 or MDA3821986.1

40. GTP:pyruvate 2-O-phosphotransferase, EC 2.7.1.40
   Pyruvate + GTP -> GDP + Phosphoenolpyruvate + H+  (cytosol)
   Genes: MDA3821695.1

41. ATP:GTP 3'-diphosphotransferase, EC 2.7.6.5
   ATP + GTP -> Guanosine 5'-triphosphate,3'-diphosphate + AMP + 2 H+  (cytosol)
   Genes: MDA3821890.1 or MDA3823186.1

42. ATP diphosphate-lyase (cyclizing; 3',5'-cyclic-AMP-forming), EC 4.6.1.1
   ATP -> cAMP + PPi + H+  (cytosol)
   Genes: MDA3823155.1

43. 2'-Deoxyguanosine 5'-triphosphate diphosphohydrolase, EC 3.6.1.-, 3.6.1.19
   H2O + dGTP -> PPi + 2 H+ + dGMP  (cytosol)
   Genes: MDA3821588.1

44. 2'-Deoxyguanosine 5'-monophosphate phosphohydrolase, EC 3.1.3.5
   dGMP + H2O -> Deoxyguanosine + Phosphate  (cytosol)
   Genes: MDA3823972.1 or MDA3823468.1

45. ATP:deoxyguanosine 5'-phosphotransferase, EC 2.7.1.113
   ATP + Deoxyguanosine -> ADP + H+ + dGMP  (cytosol)
   Genes: MDA3822944.1 and MDA3822944.1

46. ATP:(d)GMP phosphotransferase, EC 2.7.4.12, 2.7.4.8
   ATP + H+ + dGMP -> ADP + dGDP  (cytosol)

47. GTP diphosphohydrolase (diphosphate-forming), EC 3.6.1.19, 3.6.1.8
   H2O + GTP -> PPi + 2 H+ + GMP  (cytosol)
   Genes: MDA3821588.1

48. 2'-Deoxyguanosine 5'-diphosphate:oxidized-thioredoxin 2'-oxidoreductase, EC 1.17.4.1
   GDP + trdrd -> H2O + dGDP + trdox  (cytosol)
   Genes: MDA3822921.1

49. ATP diphosphohydrolase (diphosphate-forming), EC 3.6.1.8
   H2O + ATP -> PPi + AMP + 2 H+  (cytosol)
   Genes: MDA3821588.1

50. 2'-Deoxyinosine-5'-triphosphate pyrophosphohydrolase, EC 3.6.1.-, 3.6.1.19
   dITP + H2O -> dIMP + PPi + 2 H+  (cytosol)
   Genes: MDA3824083.1

51. rxn04457
   5-Hydroxy-2-oxo-4-ureido-2,5-dihydro-1H-imidazole-5-carboxylate -> (R)-Allantoin + CO2  (cytosol)

52. ATP:GDP phosphotransferase, EC 2.7.4.6
   ATP + GDP -> ADP + GTP  (cytosol)

53. ATP:deoxyadenosine 5'-phosphotransferase, EC 2.7.1.76
   ATP + Deoxyadenosine -> dAMP + ADP + H+  (cytosol)
   Genes: MDA3822944.1 and MDA3822944.1

54. 2'-Deoxyadenosine 5'-monophosphate phosphohydrolase, EC 3.1.3.5
   H2O + dAMP -> Phosphate + Deoxyadenosine  (cytosol)
   Genes: MDA3823468.1 or MDA3823972.1